# Cardiolipin Biosynthesis CL(i-15:0/i-15:0/i-17:0/18:0) (PW599986)

Organism: Bos taurus
Category: Metabolic
Propagated by homology from PW451831

## Summary
Cardiolipin (CL) is an important component of the inner mitochondrial membrane where it constitutes about 20% of the total lipid composition. It is essential for the optimal function of numerous enzymes that are involved in mitochondrial energy metabolism (Wikipedia). Cardiolipin biosynthesis occurs mainly in the mitochondria, but there also exists an alternative synthesis route for CDP-diacylglycerol that takes place in the endoplasmic reticulum. This second route may supplement this pathway. All membrane-localized enzymes are coloured dark green in the image. First, dihydroxyacetone phosphate (or glycerone phosphate) from glycolysis is used by the cytosolic enzyme glycerol-3-phosphate dehydrogenase [NAD(+)] to synthesize sn-glycerol 3-phosphate. Second, the mitochondrial outer membrane enzyme glycerol-3-phosphate acyltransferase esterifies an acyl-group to the sn-1 position of sn-glycerol 3-phosphate to form 1-acyl-sn-glycerol 3-phosphate (lysophosphatidic acid or LPA). Third, the enzyme 1-acyl-sn-glycerol-3-phosphate acyltransferase converts LPA into phosphatidic acid (PA or 1,2-diacyl-sn-glycerol 3-phosphate) by esterifying an acyl-group to the sn-2 position of the glycerol backbone. PA is then transferred to the inner mitochondrial membrane to continue cardiolipin synthesis. Fourth, magnesium-dependent phosphatidate cytidylyltransferase catalyzes the conversion of PA into CDP-diacylglycerol. Fifth, CDP-diacylglycerol--glycerol-3-phosphate 3-phosphatidyltransferase synthesizes phosphatidylglycerophosphate (PGP). Sixth, phosphatidylglycerophosphatase and protein-tyrosine phosphatase dephosphorylates PGP to form phosphatidylglycerol (PG). Last, cardiolipin synthase catalyzes the synthesis of cardiolipin by transferring a phosphatidyl group from a second CDP-diacylglycerol to PG. It requires a divalent metal cation cofactor.

## Reactions among these elements
1. Dihydroxyacetone phosphate + NADH => Glycerol 3-phosphate + NAD; enzyme: Glycerol-3-phosphate dehydrogenase [NAD(+)], cytoplasmic (GPD1)
2. Isopentadecanoyl-CoA + Glycerol 3-phosphate => Coenzyme A + LysoPA(i-15:0/0:0); enzyme: Glycerol-3-phosphate acyltransferase

## Proteins
Glycerol-3-phosphate dehydrogenase [NAD(+)], cytoplasmic (GPD1, Q5EA88); Glycerol-3-phosphate dehydrogenase [NAD(+)], cytoplasmic (GPD1, Q2HJE6); Phosphatidate cytidylyltransferase 2 (CDS2, A0JNC1); CDP-diacylglycerol--glycerol-3-phosphate 3-phosphatidyltransferase, mitochondrial (PGS1, Q2KJ28); Glycerol-3-phosphate acyltransferase; 1-Acyl-sn-glycerol-3-phosphate acyltransferase epsilon; Phosphatidylglycerophosphatase and protein-tyrosine phosphatase 1; Cardiolipin synthase

## Genes in the diagram
GPAM, AGPAT4, PTPMT1, CRLS1

## Metabolites
CDP-DG(i-15:0/i-15:0); Coenzyme A; Cytidine monophosphate; Cytidine triphosphate; Dihydroxyacetone phosphate; Glycerol 3-phosphate; Hydrogen Ion; Isopentadecanoyl-CoA; LysoPA(i-15:0/0:0); NAD; NADH; PA(i-15:0/i-15:0); PG(16:0/16:0); Phosphate; Pyrophosphate; Water